Pentose and glucuronate interconversions in Enterococcus faecium E1573
Subsystem of AGORA2 Enterococcus faecium E1573, a genome-scale metabolic model of Enterococcus faecium E1573, version 2.01. It holds 11 reactions and 13 genes.

1. L-arabinitol:NADP oxidoreductase (ABTOXy), EC 1.1.1.21
   L-arabinitol + NADP+ <=> L-arabinose + H+ + NADPH  (cytosol)
   Genes: OI5_RS14705
   MetaNetX MNXR757

2. L-arabinose isomerase (ARAI), EC 5.3.1.4
   L-arabinose <=> L-Ribulose  (cytosol)
   Genes: OI5_RS10230
   MetaNetX MNXR5440

3. glucuronate isomerase (D-glucuronate) (GUI1), EC 5.3.1.12
   D-glucuronate <=> D-Fructuronate  (cytosol)
   Genes: OI5_RS11015
   MetaNetX MNXR2849

4. Mannonate oxidoreductase (MANAO), EC 1.1.1.57
   D-Mannonate + NAD+ <=> D-Fructuronate + H+ + NADH  (cytosol)
   Genes: OI5_RS06475
   MetaNetX MNXR3421

5. glucuronate isomerase (D-galacturonate) (GUI2), EC 5.3.1.12
   D-Galacturonate <=> D-Tagaturonate  (cytosol)
   Genes: OI5_RS11015
   MetaNetX MNXR84894

6. tagaturonate reductase (TAGURr), EC 1.1.1.58
   D-Altronate + NAD+ <=> H+ + NADH + D-Tagaturonate  (cytosol)
   Genes: OI5_RS11005
   MetaNetX MNXR4977

7. D-mannonate hydrolyase (MNNH), EC 4.2.1.8
   D-Mannonate => 2-Dehydro-3-deoxy-D-gluconate + H2O  (cytosol)
   Genes: OI5_RS06470 or OI5_RS06705
   MetaNetX MNXR3617

8. 2-dehydro-3-deoxygluconokinase (DDGLK), EC 2.7.1.178, 2.7.1.45
   2-Dehydro-3-deoxy-D-gluconate + ATP => 2-Dehydro-3-deoxy-D-gluconate 6-phosphate + ADP + H+  (cytosol)
   Genes: OI5_RS13230

9. L-ribulose-5-phosphate 3-epimerase (RB5PE), EC 5.1.3.22, 5.-.-.-
   L-Ribulose 5-phosphate <=> L-Xylulose 5-phosphate  (cytosol)
   Genes: 1138896.3.1082_38.peg
   MetaNetX MNXR5347

10. L-ribulose-phosphate 4-epimerase (RBP4E), EC 5.1.3.4
   L-Ribulose 5-phosphate <=> D-xylulose 5-phosphate(2-)  (cytosol)
   Genes: OI5_RS10235 or OI5_RS18065 or OI5_RS14340
   MetaNetX MNXR4588

11. Rhamnulokinase (RMK2), EC 2.7.1.5
   ATP + L-xylulose <=> ADP + H+ + L-Xylulose 1-phosphate  (cytosol)
   Genes: OI5_RS13195
   MetaNetX MNXR73818

Genes: OI5_RS14705, OI5_RS10230, OI5_RS13230, OI5_RS11015, OI5_RS06475, OI5_RS06470, OI5_RS06705, 1138896.3.1082_38.peg, OI5_RS10235, OI5_RS18065, OI5_RS14340, OI5_RS13195, OI5_RS11005